One subsystem of G2R14 (sirno/niche_expansion_data), a genome-scale metabolic model of an organism or community that the file does not name: 3 reactions and 2 genes.
The model file names no subsystems; reactions are grouped by the subsystem or pathway that their identifiers have in BiGG, VMH, KEGG or MetaCyc, so a group may be only a fragment of its pathway.

1. Decaprenyl synthase, EC 2.5.1.91
   Farnesyl diphosphate + 7 Isopentenyl diphosphate → 7 Diphosphate + All trans Decaprenyl diphosphate  (cytosol)
   Genes: SEED_fig_6666666_304744_peg_384

2. Undecaprenyl-diphosphate synthase
   Isopentenyl diphosphate + All trans Decaprenyl diphosphate → Diphosphate + Undecaprenyl diphosphate  (cytosol)
   Genes: SEED_fig_6666666_304744_peg_384

3. 2C-methyl-D-erythritol 2,4 cyclodiphosphate dehydratase
   2-C-methyl-D-erythritol 2,4-cyclodiphosphate + H+ → 1-hydroxy-2-methyl-2-(E)-butenyl 4-diphosphate + H2O  (cytosol)
   Genes: SEED_fig_6666666_304744_peg_688

Subsystem: Polyprenyl Metabolism